Purine synthesis in Enterococcus faecium E1007
Subsystem of AGORA2 Enterococcus faecium E1007, a genome-scale metabolic model of Enterococcus faecium E1007, version 2.01. It holds 11 reactions and 12 genes.

1. adenylsuccinate lyase, EC 4.3.2.2
   N6-(1,2-Dicarboxyethyl)-AMP ⇌ AMP + Fumarate  (cytosol)
   Genes: OGO_RS06985
   Rhea 16856; KEGG R01083; MetaNetX MNXR95493

2. adenylosuccinate lyase, EC 4.3.2.2
   (S)-2-[5-Amino-1-(5-phospho-D-ribosyl)imidazole-4-carboxamido]succinate ⇌ 5-Amino-1-(5-Phospho-D-ribosyl)imidazole-4-carboxamide + Fumarate  (cytosol)
   Genes: OGO_RS06985
   MetaNetX MNXR95494

3. Phosphoribosylaminoimidazolecarboxamide Formyltransferase, EC 2.1.2.3
   10-Formyltetrahydrofolate + 5-Amino-1-(5-Phospho-D-ribosyl)imidazole-4-carboxamide ⇌ 5-Formamido-1-(5-phospho-D-ribosyl)imidazole-4-carboxamide + 5,6,7,8-Tetrahydrofolate  (cytosol)
   Genes: 1138888.3.730_12.peg
   Rhea 22195; KEGG R04560; MetaNetX MNXR95639

4. IMP Cyclohydrolase, EC 2.1.2.3, 3.5.4.10
   H2O + IMP ⇌ 5-Formamido-1-(5-phospho-D-ribosyl)imidazole-4-carboxamide  (cytosol)
   Genes: 1138888.3.730_12.peg
   Rhea 18448; KEGG R01127; MetaNetX MNXR100783

5. Glutamine Phosphoribosyldiphosphate Amidotransferase, EC 2.4.2.14
   L-glutamine + H2O + 5-Phospho-alpha-D-ribose 1-diphosphate → L-glutamate + Diphosphate + 5-Phospho-beta-D-ribosylamine  (cytosol)
   Genes: 1138888.3.727.peg
   Rhea 14908; KEGG R01072; MetaNetX MNXR100287

6. phosphoribosylglycinamide synthetase, EC 6.3.4.13
   ATP + Glycine + 5-Phospho-beta-D-ribosylamine → ADP + N1-(5-Phospho-D-ribosyl)glycinamide + H+ + phosphate  (cytosol)
   Genes: 1138888.3.731.peg
   MetaNetX MNXR69784

7. phosphoribosylglycinamide formyltransferase, irreversible, EC 2.1.2.2
   10-Formyltetrahydrofolate + N1-(5-Phospho-D-ribosyl)glycinamide → N2-Formyl-N1-(5-phospho-D-ribosyl)glycinamide + H+ + 5,6,7,8-Tetrahydrofolate  (cytosol)
   Genes: 1138888.3.729_3.peg
   MetaNetX MNXR2551

8. Phosphoribosylformylglycinamidine Synthase, EC 6.3.5.3
   ATP + N2-Formyl-N1-(5-phospho-D-ribosyl)glycinamide + L-glutamine + H2O → ADP + 2-(Formamido)-N1-(5-phospho-D-ribosyl)acetamidine + L-glutamate + H+ + phosphate  (cytosol)
   Genes: 1138888.3.724_7.peg or 1138888.3.725_6.peg or 1138888.3.726_5.peg
   MetaNetX MNXR103165

9. phosphoribosylaminoimidazole synthase, EC 6.3.3.1
   ATP + 2-(Formamido)-N1-(5-phospho-D-ribosyl)acetamidine → ADP + 5-amino-1-(5-phospho-D-ribosyl)imidazole + 2 H+ + phosphate  (cytosol)
   Genes: 1138888.3.728_8.peg
   MetaNetX MNXR103157

10. Phosphoribosylaminoimidazole carboxylase, EC 4.1.1.21
   5-amino-1-(5-phospho-D-ribosyl)imidazole + ATP + Bicarbonate → 5-amino-1-(5-phospho-D-ribosyl)imidazole-4-carboxylate + ADP + H+ + phosphate  (cytosol)
   Genes: 1138888.3.719_22.peg or 1138888.3.720_9.peg
   MetaNetX MNXR79878

11. phosphoribosylaminoimidazolesuccinocarboxamide synthase, EC 6.3.2.6
   5-amino-1-(5-phospho-D-ribosyl)imidazole-4-carboxylate + L-aspartate + ATP → (S)-2-[5-Amino-1-(5-phospho-D-ribosyl)imidazole-4-carboxamido]succinate + ADP + H+ + phosphate  (cytosol)
   Genes: 1138888.3.723_10.peg
   MetaNetX MNXR103158

Genes: OGO_RS06985, 1138888.3.730_12.peg, 1138888.3.719_22.peg, 1138888.3.720_9.peg, 1138888.3.729_3.peg, 1138888.3.727.peg, 1138888.3.731.peg, 1138888.3.728_8.peg, 1138888.3.723_10.peg, 1138888.3.724_7.peg, 1138888.3.725_6.peg, 1138888.3.726_5.peg